AGORA2 Escherichia coli Jurua 18 11: ROS detoxification
Organism: Escherichia coli Jurua 18 11
3 reactions and 9 genes.

1. Superoxide Dismutase, EC 1.15.1.1
   2 H+ + 2 superoxide → Hydrogen peroxide + O2  (cytosol)
   Genes: ECJURUA1811_RS21985 or (WP_000007283.1 or ECJURUA1811_RS08825) or ECJURUA1811_RS08775 or WP_001297064.1 or WP_001296937.1

2. hydrogen peroxide reductase (thioredoxin), EC 1.11.1.7
   Hydrogen peroxide + Reduced thioredoxin → 2 H2O + Oxidized thioredoxin  (cytosol)
   Genes: ECJURUA1811_RS21320

3. Hydrogen-Peroxide:Hydrogen-Peroxide Oxidoreductase Ec:1.11.1.6
   2 Hydrogen peroxide → 2 H2O + O2  (cytosol)
   Genes: (ECJURUA1811_RS22195 or ECJURUA1811_RS09410) or (ECJURUA1811_RS09410 or ECJURUA1811_RS22195)